Folate Metabolism in an organism or community that the file does not name
Subsystem of SRR9205841.asm1 (Gibbons-Lab/2021_microbiome_course_data), a genome-scale metabolic model of an organism or community that the file does not name. It holds 19 reactions and 54 genes.
The model file names no subsystems; reactions are grouped by the subsystem or pathway that their identifiers have in BiGG, VMH, KEGG or MetaCyc, so a group may be only a fragment of its pathway.

1. Alkaline phosphatase  Dihydroneopterin, EC 3.1.3.1
   2-Amino-4-hydroxy-6-(erythro-1,2,3-trihydroxypropyl)dihydropteridine triphosphate + 3 H2O → Dihydroneopterin + 2 H+ + 3 Phosphate  (cytosol)
   Genes: k141_202_4 or k141_443_350 or k141_467_100 or k141_532_186

2. Folate reductase, EC 1.5.1.3
   Folate + Nicotinamide adenine dinucleotide phosphate - reduced + H+ → 7,8-Dihydrofolate + Nicotinamide adenine dinucleotide phosphate  (cytosol)
   Genes: k141_504_102 or k141_90_12

3. Formimidoyltransferase cyclodeaminase reversible, EC 4.3.1.4
   5-Formiminotetrahydrofolate + 2 H+ → 5,10-Methenyltetrahydrofolate + Ammonium  (cytosol)
   Genes: k141_244_67

4. Methenyltetrahydrofolate cyclohydrolase, EC 1.5.1.15, 3.5.4.9
   H2O + 5,10-Methenyltetrahydrofolate ⇌ 10-Formyltetrahydrofolate + H+  (cytosol)
   Genes: k141_244_69 or k141_450_338 or k141_532_331 or k141_549_141 or k141_554_68

5. Formyltetrahydrofolate deformylase, EC 3.5.1.10
   10-Formyltetrahydrofolate + H2O → Formate + H+ + 5,6,7,8-Tetrahydrofolate  (cytosol)
   Genes: k141_226_25 or k141_35_229

6. Formate-tetrahydrofolate ligase, EC 6.3.4.3
   ATP + Formate + 5,6,7,8-Tetrahydrofolate → 10-Formyltetrahydrofolate + ADP + Phosphate  (cytosol)
   Genes: k141_450_338 or k141_554_68

7. Glycine Cleavage System, EC 1.4.4.2, 1.8.1.4, 2.1.2.10
   Glycine + Nicotinamide adenine dinucleotide + 5,6,7,8-Tetrahydrofolate → CO2 + 5,10-Methylenetetrahydrofolate + Nicotinamide adenine dinucleotide - reduced + Ammonium  (cytosol)
   Genes: k141_13_78 or (k141_120_84 and k141_243_96 and k141_354_10 and k141_91_122) or (k141_120_84 and k141_354_11 and k141_91_121 and k141_91_122) or (k141_245_2 and k141_354_10 and k141_354_9 and k141_91_120) or (k141_245_2 and k141_91_120 and k141_91_121 and k141_91_122) or (k141_13_78 and k141_243_96 and k141_354_9 and k141_372_94 and k141_525_268)

8. Methylenetetrahydrofolate dehydrogenase (NADP), EC 1.5.1.5
   5,10-Methylenetetrahydrofolate + Nicotinamide adenine dinucleotide phosphate ⇌ 5,10-Methenyltetrahydrofolate + Nicotinamide adenine dinucleotide phosphate - reduced  (cytosol)
   Genes: k141_450_338 or k141_532_331 or k141_549_141 or k141_554_68

9. Methenyltetrahydrofolate cyclohydrolase, EC 1.5.1.15, 3.5.4.9
   H2O + 5,10-Methenyltetrahydrofolate → 10-Formyltetrahydrofolate + H+  (cytosol)
   Genes: k141_549_141

10. Tetrahydrofolate aminomethyltransferase, EC 2.1.2.10
   H2O + 5,10-Methenyltetrahydrofolate → 5-Formyltetrahydrofolate + H+  (cytosol)
   Genes: k141_200_1 or k141_209_72

11. Aminomethyltransferase, EC 2.1.2.10
   5-Formyltetrahydrofolate + H+ → H2O + 5,10-Methenyltetrahydrofolate  (cytosol)
   Genes: k141_243_96 or k141_354_11 or k141_91_113

12. 5 formethyltetrahydrofolate cyclo ligase, EC 6.3.3.2
   5-Formyltetrahydrofolate + ATP → ADP + 5,10-Methenyltetrahydrofolate + Phosphate  (cytosol)
   Genes: k141_310_98 or k141_354_17 or k141_91_113

13. 5-Formyltetrahydrofolate, EC 2.1.2.5
   5-Formyltetrahydrofolate + L-Glutamate → N-Formyl-L-glutamate + 5,6,7,8-Tetrahydrofolate  (cytosol)
   Genes: k141_244_67

14. Methylenetetrahydrofolate dehydrogenase  NAD, EC 1.5.1.15
   5,10-Methylenetetrahydrofolate + Nicotinamide adenine dinucleotide → 5,10-Methenyltetrahydrofolate + Nicotinamide adenine dinucleotide - reduced  (cytosol)
   Genes: k141_259_5 or k141_532_331

15. 5,10-methylenetetrahydrofolate reductase (NADH), EC 1.5.1.20
   2 H+ + 5,10-Methylenetetrahydrofolate + Nicotinamide adenine dinucleotide - reduced → 5-Methyltetrahydrofolate + Nicotinamide adenine dinucleotide  (cytosol)
   Genes: k141_214_17 or k141_541_18

16. 5 10 methylenetetrahydrofolatereductase  NADPH, EC 1.5.1.20
   2 H+ + 5,10-Methylenetetrahydrofolate + Nicotinamide adenine dinucleotide phosphate - reduced → 5-Methyltetrahydrofolate + Nicotinamide adenine dinucleotide phosphate  (cytosol)
   Genes: k141_129_29 or k141_180_5 or k141_193_39 or k141_214_17 or k141_541_18

17. Glycolaldehyde dehydrogenase, EC 1.2.1.21
   Glycolaldehyde + H2O + Nicotinamide adenine dinucleotide → Glycolate + 2 H+ + Nicotinamide adenine dinucleotide - reduced  (cytosol)
   Genes: k141_140_29 or k141_279_41 or k141_281_21 or k141_281_37 or k141_31_6 or k141_326_9 or k141_35_98 or k141_362_23 or k141_532_110 or k141_554_148

18. 2-amino-4-hydroxy-6-hydroxymethyldihydropteridine diphosphokinase
   2 Amino 4 hydroxy 6 hydroxymethyl 7 8 dihydropteridine + ATP → 2 Amino 4 hydroxy 6 hydroxymethyl 7 8 dihydropteridine diphosphate + AMP + H+  (cytosol)
   Genes: k141_120_58 or k141_194_116 or k141_225_93 or k141_245_37 or k141_372_70

19. Dihydropteroate synthase, EC 2.5.1.15
   2 Amino 4 hydroxy 6 hydroxymethyl 7 8 dihydropteridine diphosphate + 4-Aminobenzoate → Dihydropteroate + Diphosphate  (cytosol)
   Genes: k141_194_116 or k141_213_74 or k141_443_295

Genes: k141_202_4, k141_443_350, k141_467_100, k141_532_186, k141_194_116, k141_213_74, k141_443_295, k141_504_102, k141_90_12, k141_243_96, k141_354_11, k141_91_113, k141_244_67, k141_310_98, k141_354_17, k141_226_25, k141_35_229, k141_450_338, k141_554_68, k141_140_29, k141_279_41, k141_281_21, k141_281_37, k141_31_6, k141_326_9, k141_35_98, k141_362_23, k141_532_110, k141_554_148, k141_13_78, k141_120_84, k141_354_10, k141_91_122, k141_91_121, k141_245_2, k141_354_9, k141_91_120, k141_372_94, k141_525_268, k141_120_58, k141_225_93, k141_245_37, k141_372_70, k141_244_69, k141_532_331, k141_549_141, k141_259_5, k141_214_17, k141_541_18, k141_129_29, k141_180_5, k141_193_39, k141_200_1, k141_209_72